modelPP_Glucoseoxidase (edkerk/pcSecYeastSpecies): Reactions with no subsystem (part 110 of 129)
Organism: Komagataella phaffii GS115
18094 reactions and 849 genes.

16168. r_PAS_chr4_0815_peptide_translation
   1374 H2O + 687 ATP + 687 GTP + 8 L-Tyrosyl-tRNA(Tyr) + 36 L-Alanyl-tRNA(Ala) + 6 L-Arginyl-tRNA(Arg) + 18 L-Asparaginyl-tRNA(Asn) + 2 L-Cysteinyl-tRNA(Cys) + 7 L-Glutaminyl-tRNA(Gln) + 27 Glycyl-tRNA(Gly) + 4 L-Histidyl-tRNA(His) + 23 L-Isoleucyl-tRNA(Ile) + 33 L-Leucyl-tRNA(Leu) + 28 L-Lysine-tRNA (Lys) + 5 L-Methionyl-tRNA (Met) + 15 L-Phenylalanyl-tRNA(Phe) + 15 L-Prolyl-tRNA(Pro) + 23 L-Seryl-tRNA(Ser) + 19 L-Threonyl-tRNA(Thr) + L-Tryptophanyl-tRNA(Trp) + 32 L-Valyl-tRNA(Val) + 22 L-Aspartyl-tRNA(Asp) + 19 L-Glutamyl-tRNA(Glu) => 1374 H+ + 1374 Phosphate + 687 ADP + 687 GDP + 8 tRNA(Tyr) + 36 tRNA(Ala) + 6 tRNA(Arg) + 18 tRNA(Asn) + 2 tRNA(Cys) + 7 tRNA(Gln) + 27 tRNA(Gly) + 4 tRNA(His) + 23 tRNA(Ile) + 33 tRNA(Leu) + 28 tRNA(Lys) + 5 tRNA(Met) + 15 tRNA(Phe) + 15 tRNA(Pro) + 23 tRNA(Ser) + 19 tRNA(Thr) + tRNA(Trp) + 32 tRNA(Val) + 22 tRNA(Asp) + 19 tRNA (Glu) + PAS_chr4_0815_peptide  (cytoplasm)

16169. r_PAS_chr4_0816_peptide_translation
   3130 H2O + 1565 ATP + 1565 GTP + 42 L-Tyrosyl-tRNA(Tyr) + 47 L-Alanyl-tRNA(Ala) + 54 L-Arginyl-tRNA(Arg) + 36 L-Asparaginyl-tRNA(Asn) + 10 L-Cysteinyl-tRNA(Cys) + 26 L-Glutaminyl-tRNA(Gln) + 60 Glycyl-tRNA(Gly) + 22 L-Histidyl-tRNA(His) + 38 L-Isoleucyl-tRNA(Ile) + 67 L-Leucyl-tRNA(Leu) + 37 L-Lysine-tRNA (Lys) + 16 L-Methionyl-tRNA (Met) + 31 L-Phenylalanyl-tRNA(Phe) + 34 L-Prolyl-tRNA(Pro) + 44 L-Seryl-tRNA(Ser) + 48 L-Threonyl-tRNA(Thr) + 13 L-Tryptophanyl-tRNA(Trp) + 49 L-Valyl-tRNA(Val) + 48 L-Aspartyl-tRNA(Asp) + 60 L-Glutamyl-tRNA(Glu) => 3130 H+ + 3130 Phosphate + 1565 ADP + 1565 GDP + 42 tRNA(Tyr) + 47 tRNA(Ala) + 54 tRNA(Arg) + 36 tRNA(Asn) + 10 tRNA(Cys) + 26 tRNA(Gln) + 60 tRNA(Gly) + 22 tRNA(His) + 38 tRNA(Ile) + 67 tRNA(Leu) + 37 tRNA(Lys) + 16 tRNA(Met) + 31 tRNA(Phe) + 34 tRNA(Pro) + 44 tRNA(Ser) + 48 tRNA(Thr) + 13 tRNA(Trp) + 49 tRNA(Val) + 48 tRNA(Asp) + 60 tRNA (Glu) + PAS_chr4_0816_peptide  (cytoplasm)

16170. r_PAS_chr4_0818_peptide_translation
   1126 H2O + 563 ATP + 563 GTP + 9 L-Tyrosyl-tRNA(Tyr) + 10 L-Alanyl-tRNA(Ala) + 17 L-Arginyl-tRNA(Arg) + 14 L-Asparaginyl-tRNA(Asn) + 9 L-Cysteinyl-tRNA(Cys) + 10 L-Glutaminyl-tRNA(Gln) + 18 Glycyl-tRNA(Gly) + 5 L-Histidyl-tRNA(His) + 21 L-Isoleucyl-tRNA(Ile) + 26 L-Leucyl-tRNA(Leu) + 21 L-Lysine-tRNA (Lys) + 10 L-Methionyl-tRNA (Met) + 12 L-Phenylalanyl-tRNA(Phe) + 9 L-Prolyl-tRNA(Pro) + 16 L-Seryl-tRNA(Ser) + 19 L-Threonyl-tRNA(Thr) + 5 L-Tryptophanyl-tRNA(Trp) + 14 L-Valyl-tRNA(Val) + 13 L-Aspartyl-tRNA(Asp) + 23 L-Glutamyl-tRNA(Glu) => 1126 H+ + 1126 Phosphate + 563 ADP + 563 GDP + 9 tRNA(Tyr) + 10 tRNA(Ala) + 17 tRNA(Arg) + 14 tRNA(Asn) + 9 tRNA(Cys) + 10 tRNA(Gln) + 18 tRNA(Gly) + 5 tRNA(His) + 21 tRNA(Ile) + 26 tRNA(Leu) + 21 tRNA(Lys) + 10 tRNA(Met) + 12 tRNA(Phe) + 9 tRNA(Pro) + 16 tRNA(Ser) + 19 tRNA(Thr) + 5 tRNA(Trp) + 14 tRNA(Val) + 13 tRNA(Asp) + 23 tRNA (Glu) + PAS_chr4_0818_peptide  (cytoplasm)

16171. r_PAS_chr4_0819_peptide_translation
   1962 H2O + 981 ATP + 981 GTP + 13 L-Tyrosyl-tRNA(Tyr) + 39 L-Alanyl-tRNA(Ala) + 31 L-Arginyl-tRNA(Arg) + 25 L-Asparaginyl-tRNA(Asn) + 4 L-Cysteinyl-tRNA(Cys) + 16 L-Glutaminyl-tRNA(Gln) + 26 Glycyl-tRNA(Gly) + 7 L-Histidyl-tRNA(His) + 34 L-Isoleucyl-tRNA(Ile) + 52 L-Leucyl-tRNA(Leu) + 26 L-Lysine-tRNA (Lys) + 13 L-Methionyl-tRNA (Met) + 16 L-Phenylalanyl-tRNA(Phe) + 26 L-Prolyl-tRNA(Pro) + 41 L-Seryl-tRNA(Ser) + 28 L-Threonyl-tRNA(Thr) + 3 L-Tryptophanyl-tRNA(Trp) + 34 L-Valyl-tRNA(Val) + 24 L-Aspartyl-tRNA(Asp) + 32 L-Glutamyl-tRNA(Glu) => 1962 H+ + 1962 Phosphate + 981 ADP + 981 GDP + 13 tRNA(Tyr) + 39 tRNA(Ala) + 31 tRNA(Arg) + 25 tRNA(Asn) + 4 tRNA(Cys) + 16 tRNA(Gln) + 26 tRNA(Gly) + 7 tRNA(His) + 34 tRNA(Ile) + 52 tRNA(Leu) + 26 tRNA(Lys) + 13 tRNA(Met) + 16 tRNA(Phe) + 26 tRNA(Pro) + 41 tRNA(Ser) + 28 tRNA(Thr) + 3 tRNA(Trp) + 34 tRNA(Val) + 24 tRNA(Asp) + 32 tRNA (Glu) + PAS_chr4_0819_peptide  (cytoplasm)

16172. r_PAS_chr4_0821_peptide_translation
   2658 H2O + 1329 ATP + 1329 GTP + 30 L-Tyrosyl-tRNA(Tyr) + 43 L-Alanyl-tRNA(Ala) + 33 L-Arginyl-tRNA(Arg) + 31 L-Asparaginyl-tRNA(Asn) + 11 L-Cysteinyl-tRNA(Cys) + 15 L-Glutaminyl-tRNA(Gln) + 59 Glycyl-tRNA(Gly) + 23 L-Histidyl-tRNA(His) + 33 L-Isoleucyl-tRNA(Ile) + 49 L-Leucyl-tRNA(Leu) + 38 L-Lysine-tRNA (Lys) + 17 L-Methionyl-tRNA (Met) + 28 L-Phenylalanyl-tRNA(Phe) + 44 L-Prolyl-tRNA(Pro) + 45 L-Seryl-tRNA(Ser) + 37 L-Threonyl-tRNA(Thr) + 9 L-Tryptophanyl-tRNA(Trp) + 36 L-Valyl-tRNA(Val) + 43 L-Aspartyl-tRNA(Asp) + 40 L-Glutamyl-tRNA(Glu) => 2658 H+ + 2658 Phosphate + 1329 ADP + 1329 GDP + 30 tRNA(Tyr) + 43 tRNA(Ala) + 33 tRNA(Arg) + 31 tRNA(Asn) + 11 tRNA(Cys) + 15 tRNA(Gln) + 59 tRNA(Gly) + 23 tRNA(His) + 33 tRNA(Ile) + 49 tRNA(Leu) + 38 tRNA(Lys) + 17 tRNA(Met) + 28 tRNA(Phe) + 44 tRNA(Pro) + 45 tRNA(Ser) + 37 tRNA(Thr) + 9 tRNA(Trp) + 36 tRNA(Val) + 43 tRNA(Asp) + 40 tRNA (Glu) + PAS_chr4_0821_peptide  (cytoplasm)

16173. r_PAS_chr4_0826_peptide_translation
   1346 H2O + 673 ATP + 673 GTP + 8 L-Tyrosyl-tRNA(Tyr) + 19 L-Alanyl-tRNA(Ala) + 21 L-Arginyl-tRNA(Arg) + 24 L-Asparaginyl-tRNA(Asn) + 7 L-Cysteinyl-tRNA(Cys) + 10 L-Glutaminyl-tRNA(Gln) + 14 Glycyl-tRNA(Gly) + 7 L-Histidyl-tRNA(His) + 26 L-Isoleucyl-tRNA(Ile) + 22 L-Leucyl-tRNA(Leu) + 21 L-Lysine-tRNA (Lys) + 5 L-Methionyl-tRNA (Met) + 15 L-Phenylalanyl-tRNA(Phe) + 19 L-Prolyl-tRNA(Pro) + 24 L-Seryl-tRNA(Ser) + 16 L-Threonyl-tRNA(Thr) + 2 L-Tryptophanyl-tRNA(Trp) + 30 L-Valyl-tRNA(Val) + 24 L-Aspartyl-tRNA(Asp) + 22 L-Glutamyl-tRNA(Glu) => 1346 H+ + 1346 Phosphate + 673 ADP + 673 GDP + 8 tRNA(Tyr) + 19 tRNA(Ala) + 21 tRNA(Arg) + 24 tRNA(Asn) + 7 tRNA(Cys) + 10 tRNA(Gln) + 14 tRNA(Gly) + 7 tRNA(His) + 26 tRNA(Ile) + 22 tRNA(Leu) + 21 tRNA(Lys) + 5 tRNA(Met) + 15 tRNA(Phe) + 19 tRNA(Pro) + 24 tRNA(Ser) + 16 tRNA(Thr) + 2 tRNA(Trp) + 30 tRNA(Val) + 24 tRNA(Asp) + 22 tRNA (Glu) + PAS_chr4_0826_peptide  (cytoplasm)

16174. r_PAS_chr4_0830_peptide_translation
   1858 H2O + 929 ATP + 929 GTP + 16 L-Tyrosyl-tRNA(Tyr) + 32 L-Alanyl-tRNA(Ala) + 22 L-Arginyl-tRNA(Arg) + 24 L-Asparaginyl-tRNA(Asn) + 4 L-Cysteinyl-tRNA(Cys) + 11 L-Glutaminyl-tRNA(Gln) + 32 Glycyl-tRNA(Gly) + 18 L-Histidyl-tRNA(His) + 29 L-Isoleucyl-tRNA(Ile) + 52 L-Leucyl-tRNA(Leu) + 28 L-Lysine-tRNA (Lys) + 14 L-Methionyl-tRNA (Met) + 24 L-Phenylalanyl-tRNA(Phe) + 17 L-Prolyl-tRNA(Pro) + 32 L-Seryl-tRNA(Ser) + 19 L-Threonyl-tRNA(Thr) + 3 L-Tryptophanyl-tRNA(Trp) + 28 L-Valyl-tRNA(Val) + 32 L-Aspartyl-tRNA(Asp) + 27 L-Glutamyl-tRNA(Glu) => 1858 H+ + 1858 Phosphate + 929 ADP + 929 GDP + 16 tRNA(Tyr) + 32 tRNA(Ala) + 22 tRNA(Arg) + 24 tRNA(Asn) + 4 tRNA(Cys) + 11 tRNA(Gln) + 32 tRNA(Gly) + 18 tRNA(His) + 29 tRNA(Ile) + 52 tRNA(Leu) + 28 tRNA(Lys) + 14 tRNA(Met) + 24 tRNA(Phe) + 17 tRNA(Pro) + 32 tRNA(Ser) + 19 tRNA(Thr) + 3 tRNA(Trp) + 28 tRNA(Val) + 32 tRNA(Asp) + 27 tRNA (Glu) + PAS_chr4_0830_peptide  (cytoplasm)

16175. r_PAS_chr4_0836_peptide_translation
   2586 H2O + 1293 ATP + 1293 GTP + 17 L-Tyrosyl-tRNA(Tyr) + 45 L-Alanyl-tRNA(Ala) + 24 L-Arginyl-tRNA(Arg) + 17 L-Asparaginyl-tRNA(Asn) + 5 L-Cysteinyl-tRNA(Cys) + 13 L-Glutaminyl-tRNA(Gln) + 51 Glycyl-tRNA(Gly) + 6 L-Histidyl-tRNA(His) + 37 L-Isoleucyl-tRNA(Ile) + 79 L-Leucyl-tRNA(Leu) + 25 L-Lysine-tRNA (Lys) + 19 L-Methionyl-tRNA (Met) + 44 L-Phenylalanyl-tRNA(Phe) + 37 L-Prolyl-tRNA(Pro) + 59 L-Seryl-tRNA(Ser) + 40 L-Threonyl-tRNA(Thr) + 12 L-Tryptophanyl-tRNA(Trp) + 47 L-Valyl-tRNA(Val) + 33 L-Aspartyl-tRNA(Asp) + 36 L-Glutamyl-tRNA(Glu) => 2586 H+ + 2586 Phosphate + 1293 ADP + 1293 GDP + 17 tRNA(Tyr) + 45 tRNA(Ala) + 24 tRNA(Arg) + 17 tRNA(Asn) + 5 tRNA(Cys) + 13 tRNA(Gln) + 51 tRNA(Gly) + 6 tRNA(His) + 37 tRNA(Ile) + 79 tRNA(Leu) + 25 tRNA(Lys) + 19 tRNA(Met) + 44 tRNA(Phe) + 37 tRNA(Pro) + 59 tRNA(Ser) + 40 tRNA(Thr) + 12 tRNA(Trp) + 47 tRNA(Val) + 33 tRNA(Asp) + 36 tRNA (Glu) + PAS_chr4_0836_peptide  (cytoplasm)

16176. r_PAS_chr4_0840_peptide_translation
   530 H2O + 265 ATP + 265 GTP + 4 L-Tyrosyl-tRNA(Tyr) + 7 L-Alanyl-tRNA(Ala) + 3 L-Arginyl-tRNA(Arg) + 7 L-Asparaginyl-tRNA(Asn) + 2 L-Cysteinyl-tRNA(Cys) + 6 L-Glutaminyl-tRNA(Gln) + 7 Glycyl-tRNA(Gly) + 2 L-Histidyl-tRNA(His) + 6 L-Isoleucyl-tRNA(Ile) + 20 L-Leucyl-tRNA(Leu) + 11 L-Lysine-tRNA (Lys) + 4 L-Methionyl-tRNA (Met) + 6 L-Phenylalanyl-tRNA(Phe) + 4 L-Prolyl-tRNA(Pro) + 10 L-Seryl-tRNA(Ser) + 9 L-Threonyl-tRNA(Thr) + 12 L-Valyl-tRNA(Val) + 5 L-Aspartyl-tRNA(Asp) + 7 L-Glutamyl-tRNA(Glu) => 530 H+ + 530 Phosphate + 265 ADP + 265 GDP + 4 tRNA(Tyr) + 7 tRNA(Ala) + 3 tRNA(Arg) + 7 tRNA(Asn) + 2 tRNA(Cys) + 6 tRNA(Gln) + 7 tRNA(Gly) + 2 tRNA(His) + 6 tRNA(Ile) + 20 tRNA(Leu) + 11 tRNA(Lys) + 4 tRNA(Met) + 6 tRNA(Phe) + 4 tRNA(Pro) + 10 tRNA(Ser) + 9 tRNA(Thr) + 12 tRNA(Val) + 5 tRNA(Asp) + 7 tRNA (Glu) + PAS_chr4_0840_peptide  (cytoplasm)

16177. r_PAS_chr4_0842_peptide_translation
   1286 H2O + 643 ATP + 643 GTP + 16 L-Tyrosyl-tRNA(Tyr) + 16 L-Alanyl-tRNA(Ala) + 8 L-Arginyl-tRNA(Arg) + 18 L-Asparaginyl-tRNA(Asn) + 4 L-Cysteinyl-tRNA(Cys) + 15 L-Glutaminyl-tRNA(Gln) + 22 Glycyl-tRNA(Gly) + 10 L-Histidyl-tRNA(His) + 15 L-Isoleucyl-tRNA(Ile) + 30 L-Leucyl-tRNA(Leu) + 30 L-Lysine-tRNA (Lys) + 4 L-Methionyl-tRNA (Met) + 17 L-Phenylalanyl-tRNA(Phe) + 14 L-Prolyl-tRNA(Pro) + 20 L-Seryl-tRNA(Ser) + 13 L-Threonyl-tRNA(Thr) + 5 L-Tryptophanyl-tRNA(Trp) + 17 L-Valyl-tRNA(Val) + 21 L-Aspartyl-tRNA(Asp) + 26 L-Glutamyl-tRNA(Glu) => 1286 H+ + 1286 Phosphate + 643 ADP + 643 GDP + 16 tRNA(Tyr) + 16 tRNA(Ala) + 8 tRNA(Arg) + 18 tRNA(Asn) + 4 tRNA(Cys) + 15 tRNA(Gln) + 22 tRNA(Gly) + 10 tRNA(His) + 15 tRNA(Ile) + 30 tRNA(Leu) + 30 tRNA(Lys) + 4 tRNA(Met) + 17 tRNA(Phe) + 14 tRNA(Pro) + 20 tRNA(Ser) + 13 tRNA(Thr) + 5 tRNA(Trp) + 17 tRNA(Val) + 21 tRNA(Asp) + 26 tRNA (Glu) + PAS_chr4_0842_peptide  (cytoplasm)

16178. r_PAS_chr4_0847_peptide_translation
   1642 H2O + 821 ATP + 821 GTP + 17 L-Tyrosyl-tRNA(Tyr) + 18 L-Alanyl-tRNA(Ala) + 14 L-Arginyl-tRNA(Arg) + 22 L-Asparaginyl-tRNA(Asn) + L-Cysteinyl-tRNA(Cys) + 11 L-Glutaminyl-tRNA(Gln) + 17 Glycyl-tRNA(Gly) + 12 L-Histidyl-tRNA(His) + 19 L-Isoleucyl-tRNA(Ile) + 48 L-Leucyl-tRNA(Leu) + 19 L-Lysine-tRNA (Lys) + 5 L-Methionyl-tRNA (Met) + 24 L-Phenylalanyl-tRNA(Phe) + 27 L-Prolyl-tRNA(Pro) + 25 L-Seryl-tRNA(Ser) + 15 L-Threonyl-tRNA(Thr) + 10 L-Tryptophanyl-tRNA(Trp) + 32 L-Valyl-tRNA(Val) + 30 L-Aspartyl-tRNA(Asp) + 44 L-Glutamyl-tRNA(Glu) => 1642 H+ + 1642 Phosphate + 821 ADP + 821 GDP + 17 tRNA(Tyr) + 18 tRNA(Ala) + 14 tRNA(Arg) + 22 tRNA(Asn) + tRNA(Cys) + 11 tRNA(Gln) + 17 tRNA(Gly) + 12 tRNA(His) + 19 tRNA(Ile) + 48 tRNA(Leu) + 19 tRNA(Lys) + 5 tRNA(Met) + 24 tRNA(Phe) + 27 tRNA(Pro) + 25 tRNA(Ser) + 15 tRNA(Thr) + 10 tRNA(Trp) + 32 tRNA(Val) + 30 tRNA(Asp) + 44 tRNA (Glu) + PAS_chr4_0847_peptide  (cytoplasm)

16179. r_PAS_chr4_0865_peptide_translation
   1906 H2O + 953 ATP + 953 GTP + 16 L-Tyrosyl-tRNA(Tyr) + 27 L-Alanyl-tRNA(Ala) + 23 L-Arginyl-tRNA(Arg) + 22 L-Asparaginyl-tRNA(Asn) + 10 L-Cysteinyl-tRNA(Cys) + 20 L-Glutaminyl-tRNA(Gln) + 31 Glycyl-tRNA(Gly) + 14 L-Histidyl-tRNA(His) + 24 L-Isoleucyl-tRNA(Ile) + 42 L-Leucyl-tRNA(Leu) + 21 L-Lysine-tRNA (Lys) + 8 L-Methionyl-tRNA (Met) + 22 L-Phenylalanyl-tRNA(Phe) + 23 L-Prolyl-tRNA(Pro) + 50 L-Seryl-tRNA(Ser) + 21 L-Threonyl-tRNA(Thr) + 8 L-Tryptophanyl-tRNA(Trp) + 35 L-Valyl-tRNA(Val) + 26 L-Aspartyl-tRNA(Asp) + 33 L-Glutamyl-tRNA(Glu) => 1906 H+ + 1906 Phosphate + 953 ADP + 953 GDP + 16 tRNA(Tyr) + 27 tRNA(Ala) + 23 tRNA(Arg) + 22 tRNA(Asn) + 10 tRNA(Cys) + 20 tRNA(Gln) + 31 tRNA(Gly) + 14 tRNA(His) + 24 tRNA(Ile) + 42 tRNA(Leu) + 21 tRNA(Lys) + 8 tRNA(Met) + 22 tRNA(Phe) + 23 tRNA(Pro) + 50 tRNA(Ser) + 21 tRNA(Thr) + 8 tRNA(Trp) + 35 tRNA(Val) + 26 tRNA(Asp) + 33 tRNA (Glu) + PAS_chr4_0865_peptide  (cytoplasm)

16180. r_PAS_chr4_0866_peptide_translation
   1658 H2O + 829 ATP + 829 GTP + 15 L-Tyrosyl-tRNA(Tyr) + 36 L-Alanyl-tRNA(Ala) + 27 L-Arginyl-tRNA(Arg) + 12 L-Asparaginyl-tRNA(Asn) + 7 L-Cysteinyl-tRNA(Cys) + 12 L-Glutaminyl-tRNA(Gln) + 19 Glycyl-tRNA(Gly) + 11 L-Histidyl-tRNA(His) + 28 L-Isoleucyl-tRNA(Ile) + 45 L-Leucyl-tRNA(Leu) + 17 L-Lysine-tRNA (Lys) + 3 L-Methionyl-tRNA (Met) + 20 L-Phenylalanyl-tRNA(Phe) + 20 L-Prolyl-tRNA(Pro) + 38 L-Seryl-tRNA(Ser) + 23 L-Threonyl-tRNA(Thr) + 10 L-Tryptophanyl-tRNA(Trp) + 34 L-Valyl-tRNA(Val) + 20 L-Aspartyl-tRNA(Asp) + 17 L-Glutamyl-tRNA(Glu) => 1658 H+ + 1658 Phosphate + 829 ADP + 829 GDP + 15 tRNA(Tyr) + 36 tRNA(Ala) + 27 tRNA(Arg) + 12 tRNA(Asn) + 7 tRNA(Cys) + 12 tRNA(Gln) + 19 tRNA(Gly) + 11 tRNA(His) + 28 tRNA(Ile) + 45 tRNA(Leu) + 17 tRNA(Lys) + 3 tRNA(Met) + 20 tRNA(Phe) + 20 tRNA(Pro) + 38 tRNA(Ser) + 23 tRNA(Thr) + 10 tRNA(Trp) + 34 tRNA(Val) + 20 tRNA(Asp) + 17 tRNA (Glu) + PAS_chr4_0866_peptide  (cytoplasm)

16181. r_PAS_chr4_0874_peptide_translation
   730 H2O + 365 ATP + 365 GTP + 8 L-Tyrosyl-tRNA(Tyr) + 9 L-Alanyl-tRNA(Ala) + 6 L-Arginyl-tRNA(Arg) + 10 L-Asparaginyl-tRNA(Asn) + L-Cysteinyl-tRNA(Cys) + 9 L-Glutaminyl-tRNA(Gln) + 9 Glycyl-tRNA(Gly) + L-Histidyl-tRNA(His) + 13 L-Isoleucyl-tRNA(Ile) + 16 L-Leucyl-tRNA(Leu) + 12 L-Lysine-tRNA (Lys) + 4 L-Methionyl-tRNA (Met) + 11 L-Phenylalanyl-tRNA(Phe) + 6 L-Prolyl-tRNA(Pro) + 18 L-Seryl-tRNA(Ser) + 12 L-Threonyl-tRNA(Thr) + 4 L-Tryptophanyl-tRNA(Trp) + 18 L-Valyl-tRNA(Val) + 9 L-Aspartyl-tRNA(Asp) + 6 L-Glutamyl-tRNA(Glu) => 730 H+ + 730 Phosphate + 365 ADP + 365 GDP + 8 tRNA(Tyr) + 9 tRNA(Ala) + 6 tRNA(Arg) + 10 tRNA(Asn) + tRNA(Cys) + 9 tRNA(Gln) + 9 tRNA(Gly) + tRNA(His) + 13 tRNA(Ile) + 16 tRNA(Leu) + 12 tRNA(Lys) + 4 tRNA(Met) + 11 tRNA(Phe) + 6 tRNA(Pro) + 18 tRNA(Ser) + 12 tRNA(Thr) + 4 tRNA(Trp) + 18 tRNA(Val) + 9 tRNA(Asp) + 6 tRNA (Glu) + PAS_chr4_0874_peptide  (cytoplasm)

16182. r_PAS_chr4_0877_peptide_translation
   1226 H2O + 613 ATP + 613 GTP + 8 L-Tyrosyl-tRNA(Tyr) + 29 L-Alanyl-tRNA(Ala) + 20 L-Arginyl-tRNA(Arg) + 13 L-Asparaginyl-tRNA(Asn) + 3 L-Cysteinyl-tRNA(Cys) + 11 L-Glutaminyl-tRNA(Gln) + 23 Glycyl-tRNA(Gly) + 5 L-Histidyl-tRNA(His) + 17 L-Isoleucyl-tRNA(Ile) + 35 L-Leucyl-tRNA(Leu) + 13 L-Lysine-tRNA (Lys) + 12 L-Methionyl-tRNA (Met) + 14 L-Phenylalanyl-tRNA(Phe) + 14 L-Prolyl-tRNA(Pro) + 25 L-Seryl-tRNA(Ser) + 24 L-Threonyl-tRNA(Thr) + 4 L-Tryptophanyl-tRNA(Trp) + 16 L-Valyl-tRNA(Val) + 10 L-Aspartyl-tRNA(Asp) + 10 L-Glutamyl-tRNA(Glu) => 1226 H+ + 1226 Phosphate + 613 ADP + 613 GDP + 8 tRNA(Tyr) + 29 tRNA(Ala) + 20 tRNA(Arg) + 13 tRNA(Asn) + 3 tRNA(Cys) + 11 tRNA(Gln) + 23 tRNA(Gly) + 5 tRNA(His) + 17 tRNA(Ile) + 35 tRNA(Leu) + 13 tRNA(Lys) + 12 tRNA(Met) + 14 tRNA(Phe) + 14 tRNA(Pro) + 25 tRNA(Ser) + 24 tRNA(Thr) + 4 tRNA(Trp) + 16 tRNA(Val) + 10 tRNA(Asp) + 10 tRNA (Glu) + PAS_chr4_0877_peptide  (cytoplasm)

16183. r_PAS_chr4_0892_peptide_translation
   382 H2O + 191 ATP + 191 GTP + 3 L-Tyrosyl-tRNA(Tyr) + 9 L-Alanyl-tRNA(Ala) + 4 L-Arginyl-tRNA(Arg) + 10 L-Asparaginyl-tRNA(Asn) + 6 L-Glutaminyl-tRNA(Gln) + 3 Glycyl-tRNA(Gly) + L-Histidyl-tRNA(His) + 4 L-Isoleucyl-tRNA(Ile) + 12 L-Leucyl-tRNA(Leu) + 8 L-Lysine-tRNA (Lys) + 2 L-Methionyl-tRNA (Met) + 4 L-Phenylalanyl-tRNA(Phe) + L-Prolyl-tRNA(Pro) + 7 L-Seryl-tRNA(Ser) + 3 L-Threonyl-tRNA(Thr) + L-Tryptophanyl-tRNA(Trp) + 5 L-Valyl-tRNA(Val) + 8 L-Aspartyl-tRNA(Asp) + 4 L-Glutamyl-tRNA(Glu) => 382 H+ + 382 Phosphate + 191 ADP + 191 GDP + 3 tRNA(Tyr) + 9 tRNA(Ala) + 4 tRNA(Arg) + 10 tRNA(Asn) + 6 tRNA(Gln) + 3 tRNA(Gly) + tRNA(His) + 4 tRNA(Ile) + 12 tRNA(Leu) + 8 tRNA(Lys) + 2 tRNA(Met) + 4 tRNA(Phe) + tRNA(Pro) + 7 tRNA(Ser) + 3 tRNA(Thr) + tRNA(Trp) + 5 tRNA(Val) + 8 tRNA(Asp) + 4 tRNA (Glu) + PAS_chr4_0892_peptide  (cytoplasm)

16184. r_PAS_chr4_0906_peptide_translation
   690 H2O + 345 ATP + 345 GTP + 7 L-Tyrosyl-tRNA(Tyr) + 7 L-Alanyl-tRNA(Ala) + 6 L-Arginyl-tRNA(Arg) + 9 L-Asparaginyl-tRNA(Asn) + L-Cysteinyl-tRNA(Cys) + 3 L-Glutaminyl-tRNA(Gln) + 16 Glycyl-tRNA(Gly) + L-Histidyl-tRNA(His) + 13 L-Isoleucyl-tRNA(Ile) + 15 L-Leucyl-tRNA(Leu) + 10 L-Lysine-tRNA (Lys) + 5 L-Methionyl-tRNA (Met) + 10 L-Phenylalanyl-tRNA(Phe) + 10 L-Prolyl-tRNA(Pro) + 12 L-Seryl-tRNA(Ser) + 9 L-Threonyl-tRNA(Thr) + L-Tryptophanyl-tRNA(Trp) + 19 L-Valyl-tRNA(Val) + 10 L-Aspartyl-tRNA(Asp) + 8 L-Glutamyl-tRNA(Glu) => 690 H+ + 690 Phosphate + 345 ADP + 345 GDP + 7 tRNA(Tyr) + 7 tRNA(Ala) + 6 tRNA(Arg) + 9 tRNA(Asn) + tRNA(Cys) + 3 tRNA(Gln) + 16 tRNA(Gly) + tRNA(His) + 13 tRNA(Ile) + 15 tRNA(Leu) + 10 tRNA(Lys) + 5 tRNA(Met) + 10 tRNA(Phe) + 10 tRNA(Pro) + 12 tRNA(Ser) + 9 tRNA(Thr) + tRNA(Trp) + 19 tRNA(Val) + 10 tRNA(Asp) + 8 tRNA (Glu) + PAS_chr4_0906_peptide  (cytoplasm)

16185. r_PAS_chr4_0907_peptide_translation
   1206 H2O + 603 ATP + 603 GTP + 9 L-Tyrosyl-tRNA(Tyr) + 17 L-Alanyl-tRNA(Ala) + 15 L-Arginyl-tRNA(Arg) + 29 L-Asparaginyl-tRNA(Asn) + 5 L-Cysteinyl-tRNA(Cys) + 11 L-Glutaminyl-tRNA(Gln) + 15 Glycyl-tRNA(Gly) + 8 L-Histidyl-tRNA(His) + 25 L-Isoleucyl-tRNA(Ile) + 21 L-Leucyl-tRNA(Leu) + 22 L-Lysine-tRNA (Lys) + 2 L-Methionyl-tRNA (Met) + 16 L-Phenylalanyl-tRNA(Phe) + 8 L-Prolyl-tRNA(Pro) + 21 L-Seryl-tRNA(Ser) + 9 L-Threonyl-tRNA(Thr) + 9 L-Tryptophanyl-tRNA(Trp) + 18 L-Valyl-tRNA(Val) + 22 L-Aspartyl-tRNA(Asp) + 19 L-Glutamyl-tRNA(Glu) => 1206 H+ + 1206 Phosphate + 603 ADP + 603 GDP + 9 tRNA(Tyr) + 17 tRNA(Ala) + 15 tRNA(Arg) + 29 tRNA(Asn) + 5 tRNA(Cys) + 11 tRNA(Gln) + 15 tRNA(Gly) + 8 tRNA(His) + 25 tRNA(Ile) + 21 tRNA(Leu) + 22 tRNA(Lys) + 2 tRNA(Met) + 16 tRNA(Phe) + 8 tRNA(Pro) + 21 tRNA(Ser) + 9 tRNA(Thr) + 9 tRNA(Trp) + 18 tRNA(Val) + 22 tRNA(Asp) + 19 tRNA (Glu) + PAS_chr4_0907_peptide  (cytoplasm)

16186. r_PAS_chr4_0912_peptide_translation
   2318 H2O + 1159 ATP + 1159 GTP + 15 L-Tyrosyl-tRNA(Tyr) + 30 L-Alanyl-tRNA(Ala) + 37 L-Arginyl-tRNA(Arg) + 35 L-Asparaginyl-tRNA(Asn) + 5 L-Cysteinyl-tRNA(Cys) + 17 L-Glutaminyl-tRNA(Gln) + 29 Glycyl-tRNA(Gly) + 18 L-Histidyl-tRNA(His) + 25 L-Isoleucyl-tRNA(Ile) + 62 L-Leucyl-tRNA(Leu) + 31 L-Lysine-tRNA (Lys) + 12 L-Methionyl-tRNA (Met) + 19 L-Phenylalanyl-tRNA(Phe) + 36 L-Prolyl-tRNA(Pro) + 71 L-Seryl-tRNA(Ser) + 32 L-Threonyl-tRNA(Thr) + 6 L-Tryptophanyl-tRNA(Trp) + 33 L-Valyl-tRNA(Val) + 33 L-Aspartyl-tRNA(Asp) + 33 L-Glutamyl-tRNA(Glu) => 2318 H+ + 2318 Phosphate + 1159 ADP + 1159 GDP + 15 tRNA(Tyr) + 30 tRNA(Ala) + 37 tRNA(Arg) + 35 tRNA(Asn) + 5 tRNA(Cys) + 17 tRNA(Gln) + 29 tRNA(Gly) + 18 tRNA(His) + 25 tRNA(Ile) + 62 tRNA(Leu) + 31 tRNA(Lys) + 12 tRNA(Met) + 19 tRNA(Phe) + 36 tRNA(Pro) + 71 tRNA(Ser) + 32 tRNA(Thr) + 6 tRNA(Trp) + 33 tRNA(Val) + 33 tRNA(Asp) + 33 tRNA (Glu) + PAS_chr4_0912_peptide  (cytoplasm)

16187. r_PAS_chr4_0922_peptide_translation
   1002 H2O + 501 ATP + 501 GTP + 10 L-Tyrosyl-tRNA(Tyr) + 9 L-Alanyl-tRNA(Ala) + 14 L-Arginyl-tRNA(Arg) + 12 L-Asparaginyl-tRNA(Asn) + 10 L-Glutaminyl-tRNA(Gln) + 17 Glycyl-tRNA(Gly) + 8 L-Histidyl-tRNA(His) + 13 L-Isoleucyl-tRNA(Ile) + 37 L-Leucyl-tRNA(Leu) + 15 L-Lysine-tRNA (Lys) + 5 L-Methionyl-tRNA (Met) + 12 L-Phenylalanyl-tRNA(Phe) + 9 L-Prolyl-tRNA(Pro) + 14 L-Seryl-tRNA(Ser) + 13 L-Threonyl-tRNA(Thr) + 3 L-Tryptophanyl-tRNA(Trp) + 14 L-Valyl-tRNA(Val) + 18 L-Aspartyl-tRNA(Asp) + 17 L-Glutamyl-tRNA(Glu) => 1002 H+ + 1002 Phosphate + 501 ADP + 501 GDP + 10 tRNA(Tyr) + 9 tRNA(Ala) + 14 tRNA(Arg) + 12 tRNA(Asn) + 10 tRNA(Gln) + 17 tRNA(Gly) + 8 tRNA(His) + 13 tRNA(Ile) + 37 tRNA(Leu) + 15 tRNA(Lys) + 5 tRNA(Met) + 12 tRNA(Phe) + 9 tRNA(Pro) + 14 tRNA(Ser) + 13 tRNA(Thr) + 3 tRNA(Trp) + 14 tRNA(Val) + 18 tRNA(Asp) + 17 tRNA (Glu) + PAS_chr4_0922_peptide  (cytoplasm)

16188. r_PAS_chr4_0925_peptide_translation
   550 H2O + 275 ATP + 275 GTP + 5 L-Tyrosyl-tRNA(Tyr) + 9 L-Alanyl-tRNA(Ala) + 3 L-Arginyl-tRNA(Arg) + 7 L-Asparaginyl-tRNA(Asn) + 2 L-Cysteinyl-tRNA(Cys) + 4 L-Glutaminyl-tRNA(Gln) + 8 Glycyl-tRNA(Gly) + 3 L-Histidyl-tRNA(His) + 12 L-Isoleucyl-tRNA(Ile) + 9 L-Leucyl-tRNA(Leu) + 8 L-Lysine-tRNA (Lys) + 4 L-Methionyl-tRNA (Met) + 2 L-Phenylalanyl-tRNA(Phe) + 6 L-Prolyl-tRNA(Pro) + 10 L-Seryl-tRNA(Ser) + 6 L-Threonyl-tRNA(Thr) + 9 L-Valyl-tRNA(Val) + 12 L-Aspartyl-tRNA(Asp) + 18 L-Glutamyl-tRNA(Glu) => 550 H+ + 550 Phosphate + 275 ADP + 275 GDP + 5 tRNA(Tyr) + 9 tRNA(Ala) + 3 tRNA(Arg) + 7 tRNA(Asn) + 2 tRNA(Cys) + 4 tRNA(Gln) + 8 tRNA(Gly) + 3 tRNA(His) + 12 tRNA(Ile) + 9 tRNA(Leu) + 8 tRNA(Lys) + 4 tRNA(Met) + 2 tRNA(Phe) + 6 tRNA(Pro) + 10 tRNA(Ser) + 6 tRNA(Thr) + 9 tRNA(Val) + 12 tRNA(Asp) + 18 tRNA (Glu) + PAS_chr4_0925_peptide  (cytoplasm)

16189. r_PAS_chr4_0940_peptide_translation
   1158 H2O + 579 ATP + 579 GTP + 8 L-Tyrosyl-tRNA(Tyr) + 14 L-Alanyl-tRNA(Ala) + 14 L-Arginyl-tRNA(Arg) + 10 L-Asparaginyl-tRNA(Asn) + 4 L-Cysteinyl-tRNA(Cys) + 10 L-Glutaminyl-tRNA(Gln) + 21 Glycyl-tRNA(Gly) + 2 L-Histidyl-tRNA(His) + 20 L-Isoleucyl-tRNA(Ile) + 28 L-Leucyl-tRNA(Leu) + 21 L-Lysine-tRNA (Lys) + 7 L-Methionyl-tRNA (Met) + 12 L-Phenylalanyl-tRNA(Phe) + 17 L-Prolyl-tRNA(Pro) + 20 L-Seryl-tRNA(Ser) + 16 L-Threonyl-tRNA(Thr) + 3 L-Tryptophanyl-tRNA(Trp) + 23 L-Valyl-tRNA(Val) + 12 L-Aspartyl-tRNA(Asp) + 27 L-Glutamyl-tRNA(Glu) => 1158 H+ + 1158 Phosphate + 579 ADP + 579 GDP + 8 tRNA(Tyr) + 14 tRNA(Ala) + 14 tRNA(Arg) + 10 tRNA(Asn) + 4 tRNA(Cys) + 10 tRNA(Gln) + 21 tRNA(Gly) + 2 tRNA(His) + 20 tRNA(Ile) + 28 tRNA(Leu) + 21 tRNA(Lys) + 7 tRNA(Met) + 12 tRNA(Phe) + 17 tRNA(Pro) + 20 tRNA(Ser) + 16 tRNA(Thr) + 3 tRNA(Trp) + 23 tRNA(Val) + 12 tRNA(Asp) + 27 tRNA (Glu) + PAS_chr4_0940_peptide  (cytoplasm)

16190. r_PAS_chr4_0953_peptide_translation
   506 H2O + 253 ATP + 253 GTP + 5 L-Tyrosyl-tRNA(Tyr) + 13 L-Alanyl-tRNA(Ala) + L-Arginyl-tRNA(Arg) + 5 L-Asparaginyl-tRNA(Asn) + 2 L-Cysteinyl-tRNA(Cys) + 2 L-Glutaminyl-tRNA(Gln) + 10 Glycyl-tRNA(Gly) + 4 L-Histidyl-tRNA(His) + 6 L-Isoleucyl-tRNA(Ile) + 11 L-Leucyl-tRNA(Leu) + 5 L-Lysine-tRNA (Lys) + 2 L-Methionyl-tRNA (Met) + 5 L-Phenylalanyl-tRNA(Phe) + 3 L-Prolyl-tRNA(Pro) + 10 L-Seryl-tRNA(Ser) + 4 L-Threonyl-tRNA(Thr) + L-Tryptophanyl-tRNA(Trp) + 12 L-Valyl-tRNA(Val) + 8 L-Aspartyl-tRNA(Asp) + 17 L-Glutamyl-tRNA(Glu) => 506 H+ + 506 Phosphate + 253 ADP + 253 GDP + 5 tRNA(Tyr) + 13 tRNA(Ala) + tRNA(Arg) + 5 tRNA(Asn) + 2 tRNA(Cys) + 2 tRNA(Gln) + 10 tRNA(Gly) + 4 tRNA(His) + 6 tRNA(Ile) + 11 tRNA(Leu) + 5 tRNA(Lys) + 2 tRNA(Met) + 5 tRNA(Phe) + 3 tRNA(Pro) + 10 tRNA(Ser) + 4 tRNA(Thr) + tRNA(Trp) + 12 tRNA(Val) + 8 tRNA(Asp) + 17 tRNA (Glu) + PAS_chr4_0953_peptide  (cytoplasm)

16191. r_PAS_chr4_0960_peptide_translation
   962 H2O + 481 ATP + 481 GTP + 5 L-Tyrosyl-tRNA(Tyr) + 14 L-Alanyl-tRNA(Ala) + 12 L-Arginyl-tRNA(Arg) + 15 L-Asparaginyl-tRNA(Asn) + L-Cysteinyl-tRNA(Cys) + 9 L-Glutaminyl-tRNA(Gln) + 10 Glycyl-tRNA(Gly) + L-Histidyl-tRNA(His) + 20 L-Isoleucyl-tRNA(Ile) + 29 L-Leucyl-tRNA(Leu) + 22 L-Lysine-tRNA (Lys) + 5 L-Methionyl-tRNA (Met) + 8 L-Phenylalanyl-tRNA(Phe) + 6 L-Prolyl-tRNA(Pro) + 17 L-Seryl-tRNA(Ser) + 8 L-Threonyl-tRNA(Thr) + 3 L-Tryptophanyl-tRNA(Trp) + 17 L-Valyl-tRNA(Val) + 18 L-Aspartyl-tRNA(Asp) + 20 L-Glutamyl-tRNA(Glu) => 962 H+ + 962 Phosphate + 481 ADP + 481 GDP + 5 tRNA(Tyr) + 14 tRNA(Ala) + 12 tRNA(Arg) + 15 tRNA(Asn) + tRNA(Cys) + 9 tRNA(Gln) + 10 tRNA(Gly) + tRNA(His) + 20 tRNA(Ile) + 29 tRNA(Leu) + 22 tRNA(Lys) + 5 tRNA(Met) + 8 tRNA(Phe) + 6 tRNA(Pro) + 17 tRNA(Ser) + 8 tRNA(Thr) + 3 tRNA(Trp) + 17 tRNA(Val) + 18 tRNA(Asp) + 20 tRNA (Glu) + PAS_chr4_0960_peptide  (cytoplasm)

16192. r_PAS_chr4_0968_peptide_translation
   1390 H2O + 695 ATP + 695 GTP + 8 L-Tyrosyl-tRNA(Tyr) + 13 L-Alanyl-tRNA(Ala) + 19 L-Arginyl-tRNA(Arg) + 30 L-Asparaginyl-tRNA(Asn) + 7 L-Cysteinyl-tRNA(Cys) + 13 L-Glutaminyl-tRNA(Gln) + 17 Glycyl-tRNA(Gly) + 11 L-Histidyl-tRNA(His) + 24 L-Isoleucyl-tRNA(Ile) + 46 L-Leucyl-tRNA(Leu) + 28 L-Lysine-tRNA (Lys) + 6 L-Methionyl-tRNA (Met) + 13 L-Phenylalanyl-tRNA(Phe) + 10 L-Prolyl-tRNA(Pro) + 18 L-Seryl-tRNA(Ser) + 16 L-Threonyl-tRNA(Thr) + 2 L-Tryptophanyl-tRNA(Trp) + 27 L-Valyl-tRNA(Val) + 16 L-Aspartyl-tRNA(Asp) + 23 L-Glutamyl-tRNA(Glu) => 1390 H+ + 1390 Phosphate + 695 ADP + 695 GDP + 8 tRNA(Tyr) + 13 tRNA(Ala) + 19 tRNA(Arg) + 30 tRNA(Asn) + 7 tRNA(Cys) + 13 tRNA(Gln) + 17 tRNA(Gly) + 11 tRNA(His) + 24 tRNA(Ile) + 46 tRNA(Leu) + 28 tRNA(Lys) + 6 tRNA(Met) + 13 tRNA(Phe) + 10 tRNA(Pro) + 18 tRNA(Ser) + 16 tRNA(Thr) + 2 tRNA(Trp) + 27 tRNA(Val) + 16 tRNA(Asp) + 23 tRNA (Glu) + PAS_chr4_0968_peptide  (cytoplasm)

16193. r_PAS_chr4_0974_peptide_translation
   1546 H2O + 773 ATP + 773 GTP + 12 L-Tyrosyl-tRNA(Tyr) + 37 L-Alanyl-tRNA(Ala) + 15 L-Arginyl-tRNA(Arg) + 16 L-Asparaginyl-tRNA(Asn) + L-Cysteinyl-tRNA(Cys) + 17 L-Glutaminyl-tRNA(Gln) + 25 Glycyl-tRNA(Gly) + 11 L-Histidyl-tRNA(His) + 21 L-Isoleucyl-tRNA(Ile) + 41 L-Leucyl-tRNA(Leu) + 28 L-Lysine-tRNA (Lys) + 5 L-Methionyl-tRNA (Met) + 13 L-Phenylalanyl-tRNA(Phe) + 21 L-Prolyl-tRNA(Pro) + 30 L-Seryl-tRNA(Ser) + 15 L-Threonyl-tRNA(Thr) + 7 L-Tryptophanyl-tRNA(Trp) + 28 L-Valyl-tRNA(Val) + 28 L-Aspartyl-tRNA(Asp) + 15 L-Glutamyl-tRNA(Glu) => 1546 H+ + 1546 Phosphate + 773 ADP + 773 GDP + 12 tRNA(Tyr) + 37 tRNA(Ala) + 15 tRNA(Arg) + 16 tRNA(Asn) + tRNA(Cys) + 17 tRNA(Gln) + 25 tRNA(Gly) + 11 tRNA(His) + 21 tRNA(Ile) + 41 tRNA(Leu) + 28 tRNA(Lys) + 5 tRNA(Met) + 13 tRNA(Phe) + 21 tRNA(Pro) + 30 tRNA(Ser) + 15 tRNA(Thr) + 7 tRNA(Trp) + 28 tRNA(Val) + 28 tRNA(Asp) + 15 tRNA (Glu) + PAS_chr4_0974_peptide  (cytoplasm)

16194. r_PAS_chr4_0988_peptide_translation
   1174 H2O + 587 ATP + 587 GTP + 13 L-Tyrosyl-tRNA(Tyr) + 30 L-Alanyl-tRNA(Ala) + 9 L-Arginyl-tRNA(Arg) + 23 L-Asparaginyl-tRNA(Asn) + 6 L-Cysteinyl-tRNA(Cys) + 7 L-Glutaminyl-tRNA(Gln) + 21 Glycyl-tRNA(Gly) + 3 L-Histidyl-tRNA(His) + 21 L-Isoleucyl-tRNA(Ile) + 19 L-Leucyl-tRNA(Leu) + 15 L-Lysine-tRNA (Lys) + 5 L-Methionyl-tRNA (Met) + 9 L-Phenylalanyl-tRNA(Phe) + 11 L-Prolyl-tRNA(Pro) + 29 L-Seryl-tRNA(Ser) + 14 L-Threonyl-tRNA(Thr) + 5 L-Tryptophanyl-tRNA(Trp) + 25 L-Valyl-tRNA(Val) + 14 L-Aspartyl-tRNA(Asp) + 14 L-Glutamyl-tRNA(Glu) => 1174 H+ + 1174 Phosphate + 587 ADP + 587 GDP + 13 tRNA(Tyr) + 30 tRNA(Ala) + 9 tRNA(Arg) + 23 tRNA(Asn) + 6 tRNA(Cys) + 7 tRNA(Gln) + 21 tRNA(Gly) + 3 tRNA(His) + 21 tRNA(Ile) + 19 tRNA(Leu) + 15 tRNA(Lys) + 5 tRNA(Met) + 9 tRNA(Phe) + 11 tRNA(Pro) + 29 tRNA(Ser) + 14 tRNA(Thr) + 5 tRNA(Trp) + 25 tRNA(Val) + 14 tRNA(Asp) + 14 tRNA (Glu) + PAS_chr4_0988_peptide  (cytoplasm)

16195. r_PAS_chr4_0990_peptide_translation
   1830 H2O + 915 ATP + 915 GTP + 13 L-Tyrosyl-tRNA(Tyr) + 24 L-Alanyl-tRNA(Ala) + 8 L-Arginyl-tRNA(Arg) + 36 L-Asparaginyl-tRNA(Asn) + L-Cysteinyl-tRNA(Cys) + 15 L-Glutaminyl-tRNA(Gln) + 9 Glycyl-tRNA(Gly) + 8 L-Histidyl-tRNA(His) + 26 L-Isoleucyl-tRNA(Ile) + 80 L-Leucyl-tRNA(Leu) + 43 L-Lysine-tRNA (Lys) + 3 L-Methionyl-tRNA (Met) + 15 L-Phenylalanyl-tRNA(Phe) + 12 L-Prolyl-tRNA(Pro) + 31 L-Seryl-tRNA(Ser) + 26 L-Threonyl-tRNA(Thr) + 8 L-Tryptophanyl-tRNA(Trp) + 37 L-Valyl-tRNA(Val) + 31 L-Aspartyl-tRNA(Asp) + 31 L-Glutamyl-tRNA(Glu) => 1830 H+ + 1830 Phosphate + 915 ADP + 915 GDP + 13 tRNA(Tyr) + 24 tRNA(Ala) + 8 tRNA(Arg) + 36 tRNA(Asn) + tRNA(Cys) + 15 tRNA(Gln) + 9 tRNA(Gly) + 8 tRNA(His) + 26 tRNA(Ile) + 80 tRNA(Leu) + 43 tRNA(Lys) + 3 tRNA(Met) + 15 tRNA(Phe) + 12 tRNA(Pro) + 31 tRNA(Ser) + 26 tRNA(Thr) + 8 tRNA(Trp) + 37 tRNA(Val) + 31 tRNA(Asp) + 31 tRNA (Glu) + PAS_chr4_0990_peptide  (cytoplasm)

16196. r_PAS_chr4_0994_peptide_translation
   2306 H2O + 1153 ATP + 1153 GTP + 18 L-Tyrosyl-tRNA(Tyr) + 30 L-Alanyl-tRNA(Ala) + 28 L-Arginyl-tRNA(Arg) + 21 L-Asparaginyl-tRNA(Asn) + 9 L-Cysteinyl-tRNA(Cys) + 19 L-Glutaminyl-tRNA(Gln) + 48 Glycyl-tRNA(Gly) + 20 L-Histidyl-tRNA(His) + 36 L-Isoleucyl-tRNA(Ile) + 60 L-Leucyl-tRNA(Leu) + 32 L-Lysine-tRNA (Lys) + 14 L-Methionyl-tRNA (Met) + 15 L-Phenylalanyl-tRNA(Phe) + 21 L-Prolyl-tRNA(Pro) + 47 L-Seryl-tRNA(Ser) + 28 L-Threonyl-tRNA(Thr) + 6 L-Tryptophanyl-tRNA(Trp) + 49 L-Valyl-tRNA(Val) + 33 L-Aspartyl-tRNA(Asp) + 42 L-Glutamyl-tRNA(Glu) => 2306 H+ + 2306 Phosphate + 1153 ADP + 1153 GDP + 18 tRNA(Tyr) + 30 tRNA(Ala) + 28 tRNA(Arg) + 21 tRNA(Asn) + 9 tRNA(Cys) + 19 tRNA(Gln) + 48 tRNA(Gly) + 20 tRNA(His) + 36 tRNA(Ile) + 60 tRNA(Leu) + 32 tRNA(Lys) + 14 tRNA(Met) + 15 tRNA(Phe) + 21 tRNA(Pro) + 47 tRNA(Ser) + 28 tRNA(Thr) + 6 tRNA(Trp) + 49 tRNA(Val) + 33 tRNA(Asp) + 42 tRNA (Glu) + PAS_chr4_0994_peptide  (cytoplasm)

16197. r_PAS_chr4_0996_peptide_translation
   722 H2O + 361 ATP + 361 GTP + 7 L-Tyrosyl-tRNA(Tyr) + 11 L-Alanyl-tRNA(Ala) + 6 L-Arginyl-tRNA(Arg) + 6 L-Asparaginyl-tRNA(Asn) + 2 L-Cysteinyl-tRNA(Cys) + 6 L-Glutaminyl-tRNA(Gln) + 14 Glycyl-tRNA(Gly) + 5 L-Histidyl-tRNA(His) + 15 L-Isoleucyl-tRNA(Ile) + 12 L-Leucyl-tRNA(Leu) + 14 L-Lysine-tRNA (Lys) + 4 L-Methionyl-tRNA (Met) + 9 L-Phenylalanyl-tRNA(Phe) + 12 L-Prolyl-tRNA(Pro) + 8 L-Seryl-tRNA(Ser) + 10 L-Threonyl-tRNA(Thr) + 2 L-Tryptophanyl-tRNA(Trp) + 13 L-Valyl-tRNA(Val) + 11 L-Aspartyl-tRNA(Asp) + 13 L-Glutamyl-tRNA(Glu) => 722 H+ + 722 Phosphate + 361 ADP + 361 GDP + 7 tRNA(Tyr) + 11 tRNA(Ala) + 6 tRNA(Arg) + 6 tRNA(Asn) + 2 tRNA(Cys) + 6 tRNA(Gln) + 14 tRNA(Gly) + 5 tRNA(His) + 15 tRNA(Ile) + 12 tRNA(Leu) + 14 tRNA(Lys) + 4 tRNA(Met) + 9 tRNA(Phe) + 12 tRNA(Pro) + 8 tRNA(Ser) + 10 tRNA(Thr) + 2 tRNA(Trp) + 13 tRNA(Val) + 11 tRNA(Asp) + 13 tRNA (Glu) + PAS_chr4_0996_peptide  (cytoplasm)

16198. sec_Sgt2_Get4_Get5_complex_formation
   PAS_chr1-4_0113_folding + PAS_chr3_0280_folding + PAS_chr2-1_0076_folding => sec_Sgt2_Get4_Get5_complex  (cytoplasm)

16199. sec_Sec12p_Sar1p_Sec23p_Sec24p_Emp24p_Erp1p_Erp2p_Erv25p_Bos1p_Bet1p_complex_formation
   PAS_chr4_0606_folding [endoplasmic reticulum membrane] + PAS_chr1-1_0180_folding [cytoplasm] + PAS_chr4_0600_folding [cytoplasm] + PAS_chr3_0614_folding [cytoplasm] + PAS_chr2-1_0633_folding [endoplasmic reticulum membrane] + PAS_chr2-1_0564_folding [endoplasmic reticulum membrane] + PAS_chr3_0685_folding [endoplasmic reticulum membrane] + PAS_chr3_1259_folding [endoplasmic reticulum membrane] + PAS_chr1-3_0161_folding [endoplasmic reticulum membrane] + PAS_chr2-2_0453_folding [Golgi membrane] => sec_Sec12p_Sar1p_Sec23p_Sec24p_Emp24p_Erp1p_Erp2p_Erv25p_Bos1p_Bet1p_complex [endoplasmic reticulum membrane]

16200. sec_Sec12p_Sar1p_Shl23p_Lst1p_Emp24p_Erp1p_Erp2p_Erv25p_Bos1p_Bet1p_complex_formation
   PAS_chr4_0606_folding [endoplasmic reticulum membrane] + PAS_chr1-1_0180_folding [cytoplasm] + PAS_chr2-1_0633_folding [endoplasmic reticulum membrane] + PAS_chr2-1_0564_folding [endoplasmic reticulum membrane] + PAS_chr3_0685_folding [endoplasmic reticulum membrane] + PAS_chr3_1259_folding [endoplasmic reticulum membrane] + PAS_chr1-3_0161_folding [endoplasmic reticulum membrane] + PAS_chr2-2_0453_folding [Golgi membrane] + PAS_chr1-1_0048_folding [cytoplasm] + PAS_chr4_0484_folding [cytoplasm] => sec_Sec12p_Sar1p_Shl23p_Lst1p_Emp24p_Erp1p_Erp2p_Erv25p_Bos1p_Bet1p_complex [endoplasmic reticulum membrane]

16201. AT250_GQ_6805290 signal peptide recognition (AT250_GQ_6805290_co_translation_TC_sec_SRPC_complex)
   AT250_GQ_6805290_peptide => AT250_GQ_6805290_translocate_1  (cytoplasm)

16202. AT250_GQ_6805290 signal peptide recognition (AT250_GQ_6805290_co_translation_TC_sec_SRC_complex)
   AT250_GQ_6805290_translocate_1 => AT250_GQ_6805290_translocate_2  (cytoplasm)

16203. Biding of AT250_GQ_6805290-SRPC-SRC to the translocator SEC61C SRCPC and SRC dissociation (AT250_GQ_6805290_co_translation_TC_sec_SEC61C_complex)
   2 H2O + 2 GTP + AT250_GQ_6805290_translocate_2 => H+ + 2 Phosphate + 2 GDP + AT250_GQ_6805290_translocate_3  (cytoplasm)

16204. Biding of AT250_GQ_6805290-SRPC-SRC to the translocator SEC61C alternative SRCPC and SRC dissociation (AT250_GQ_6805290_co_translation_TC_sec_SSH1C_complex)
   2 H2O + 2 GTP + AT250_GQ_6805290_translocate_2 => H+ + 2 Phosphate + 2 GDP + AT250_GQ_6805290_translocate_3  (cytoplasm)

16205. AT250_GQ_6805290_ERNG_NG_OSTC_complex ER N-glycosylation (AT250_GQ_6805290_ERNG_NG_sec_OSTC_complex)
   8 (Glc)3(GlcNAc)2(Man)9(PP-Dol)1 + AT250_GQ_6805290 => 8 Dolichyl phosphate + AT250_GQ_6805290_G3M9  (endoplasmic reticulum)

16206. AT250_GQ_6805290_ERNG_FLI_NG_Cwh41p_complex ER Glycan trimming I (AT250_GQ_6805290_ERNG_FLI_NG_sec_Cwh41p_complex)
   8 H2O + AT250_GQ_6805290_G3M9 => 8 D-Glucose + AT250_GQ_6805290_G2M9  (endoplasmic reticulum)

16207. AT250_GQ_6805290_ERNG_FLII_NG_Rot2p_complex ER Glycan trimming II (AT250_GQ_6805290_ERNG_FLII_NG_sec_Rot2p_complex)
   8 H2O + AT250_GQ_6805290_G2M9 => 8 D-Glucose + AT250_GQ_6805290_G1M9  (endoplasmic reticulum)

16208. AT250_GQ_6805290_ERNG_FLIII_NG_Rot2p_complex ER Glycan trimming III (AT250_GQ_6805290_ERNG_FLIII_NG_sec_Rot2p_complex)
   8 H2O + AT250_GQ_6805290_G1M9 => 8 D-Glucose + AT250_GQ_6805290_M9  (endoplasmic reticulum)

16209. AT250_GQ_6805290_ERNG_FLIV_NG_Mns1p_complex ER demanosylation I (AT250_GQ_6805290_ERNG_FLIV_NG_sec_Mns1p_complex)
   8 H2O + AT250_GQ_6805290_M9 => 8 D-Mannose + AT250_GQ_6805290_M8  (endoplasmic reticulum)

16210. AT250_GQ_6805290_M8_COPII_TransM_ERGL1B_sec_Sec12p_Sar1p_Sec23p_Sec24p_Bet1p_Bos1p_complex Pre budding complex forming for soluble proteins (AT250_GQ_6805290_COPII_TransM_ERGL1B_sec_Sec12p_Sar1p_Sec23p_Sec24p_Bet1p_Bos1p_complex)
   H2O + GTP + AT250_GQ_6805290_M8 => Phosphate + H+ + GDP + AT250_GQ_6805290_M8_COP_coated  (endoplasmic reticulum)

16211. AT250_GQ_6805290_M8_COPII_TransM_ERGL1B_sec_Sec12p_Sar1p_Shl23p_Lst1p_Bet1p_Bos1p_complex Pre budding complex forming for soluble proteins (AT250_GQ_6805290_COPII_TransM_ERGL1B_sec_Sec12p_Sar1p_Shl23p_Lst1p_Bet1p_Bos1p_complex)
   H2O + GTP + AT250_GQ_6805290_M8 => Phosphate + H+ + GDP + AT250_GQ_6805290_M8_COP_coated  (endoplasmic reticulum)

16212. AT250 GQ 6805290 M9 ERAD misfold sec Kar2p complex (AT250_GQ_6805290_misfold_ERAD_sec_Kar2p_complex)
   21 ATP + 21 H2O + AT250_GQ_6805290_M9 => 21 ADP + 21 Phosphate + 21 H+ + AT250_GQ_6805290_M9_misf  (endoplasmic reticulum)

16213. AT250 GQ 6805290 M9 ERAD2B (AT250_GQ_6805290_ERAD2B)
   AT250_GQ_6805290_M9_misf => AT250_GQ_6805290_M9_misf_G1  (endoplasmic reticulum)

16214. AT250_GQ_6805290_M9_ER demanosylation_s_ERAD3A_sec_Mns1p_complex (AT250_GQ_6805290_ERAD3A_sec_Mns1p_complex)
   8 H2O + AT250_GQ_6805290_M9_misf_G1 => 8 D-Mannose + AT250_GQ_6805290_M9_misf_G2  (endoplasmic reticulum)

16215. AT250_GQ_6805290_M9_ERNG_FL_NG_Htm1p_Pdi1P complex ER demanosylation (AT250_GQ_6805290_ERAD4A_sec_Mnl1p_Pdi1p_complex)
   8 H2O + AT250_GQ_6805290_M9_misf_G2 => 8 D-Mannose + AT250_GQ_6805290_M9_misf_G3  (endoplasmic reticulum)

16216. AT250 GQ 6805290 M9 GPImisfoldII (AT250_GQ_6805290_ERAD5B)
   AT250_GQ_6805290_M9_misf_G3 => AT250_GQ_6805290_M9_misf_G4  (endoplasmic reticulum)

16217. AT250 GQ 6805290 M9 sec Ubc6p Ubc7p Hrd1p Hrd3p Der1p complex (AT250_GQ_6805290_ERADM_sec_Ubc6p_Ubc7p_Hrd1p_Hrd3p_Der1p_complex)
   AT250_GQ_6805290_M9_misf_G4 => AT250_GQ_6805290_M9_misf_G5  (endoplasmic reticulum)

16218. AT250 GQ 6805290 M9 ERADM2 sec Ubc6p Ubc7p Doa10p complex (AT250_GQ_6805290_ERADM2_sec_Ubc6p_Ubc7p_Doa10p_complex)
   AT250_GQ_6805290_M9_misf_G4 => AT250_GQ_6805290_M9_misf_G5  (endoplasmic reticulum)

16219. AT250 GQ 6805290 M9 cycle accumulation (AT250_GQ_6805290_cycle_accumulation)
   AT250_GQ_6805290_M9_misf => AT250_GQ_6805290_M9_misf2  (endoplasmic reticulum)

16220. AT250 GQ 6805290 M9 cycle accumulation sec acc kar2p complex (AT250_GQ_6805290_cycle_accumulation_sec_acc_Kar2p_complex)
   210 ATP + 210 H2O + AT250_GQ_6805290_M9_misf2 => 210 ADP + 210 Phosphate + 210 H+ + AT250_GQ_6805290_M9_misfolding_acc  (endoplasmic reticulum)

16221. PAS_FragB_0027_Post_translation_PSTA_sec_RAC_complex
   PAS_FragB_0027_peptide => PAS_FragB_0027_translocate_1  (cytoplasm)

16222. PAS_FragB_0027_Post_translation_PSTA_sec_Ssa1_Ydj1_Snl1_complex
   H2O + ATP + PAS_FragB_0027_translocate_1 => H+ + Phosphate + ADP + PAS_FragB_0027_translocate_2  (cytoplasm)

16223. PAS_FragB_0027_Post_translation_PSTA_sec_SEC61SEC63C_complex
   PAS_FragB_0027_translocate_2 => PAS_FragB_0027_translocate_3  (cytoplasm)

16224. PAS_FragB_0027_ERNG_NG_OSTC_complex ER N-glycosylation (PAS_FragB_0027_ERNG_NG_sec_OSTC_complex)
   (Glc)3(GlcNAc)2(Man)9(PP-Dol)1 + PAS_FragB_0027 => Dolichyl phosphate + PAS_FragB_0027_G3M9  (endoplasmic reticulum)

16225. PAS_FragB_0027_ERNG_FLI_NG_Cwh41p_complex ER Glycan trimming I (PAS_FragB_0027_ERNG_FLI_NG_sec_Cwh41p_complex)
   H2O + PAS_FragB_0027_G3M9 => D-Glucose + PAS_FragB_0027_G2M9  (endoplasmic reticulum)

16226. PAS_FragB_0027_ERNG_FLII_NG_Rot2p_complex ER Glycan trimming II (PAS_FragB_0027_ERNG_FLII_NG_sec_Rot2p_complex)
   H2O + PAS_FragB_0027_G2M9 => D-Glucose + PAS_FragB_0027_G1M9  (endoplasmic reticulum)

16227. PAS_FragB_0027_ERNG_FLIII_NG_Rot2p_complex ER Glycan trimming III (PAS_FragB_0027_ERNG_FLIII_NG_sec_Rot2p_complex)
   H2O + PAS_FragB_0027_G1M9 => D-Glucose + PAS_FragB_0027_M9  (endoplasmic reticulum)

16228. PAS_FragB_0027_ERNG_FLIV_NG_Mns1p_complex ER demanosylation I (PAS_FragB_0027_ERNG_FLIV_NG_sec_Mns1p_complex)
   H2O + PAS_FragB_0027_M9 => D-Mannose + PAS_FragB_0027_M8  (endoplasmic reticulum)

16229. PAS_FragB_0027_M8_s_COPII_normal_ERGL1A_sec_Sec12p_Sar1p_Sec23p_Sec24p_Erv29p_Bet1p_Bos1p_complex Pre budding complex forming for soluble proteins (PAS_FragB_0027_COPII_normal_ERGL1A_sec_Sec12p_Sar1p_Sec23p_Sec24p_Erv29p_Bet1p_Bos1p_complex)
   H2O + GTP + PAS_FragB_0027_M8 => Phosphate + H+ + GDP + PAS_FragB_0027_M8_COP_coated  (endoplasmic reticulum)

16230. PAS_FragB_0027_M8_s_COPII_normal_ERGL1A_sec_Sec12p_Sar1p_Shl23p_Lst1p_Erv29p_Bet1p_Bos1p_complex Pre budding complex forming for soluble proteins (PAS_FragB_0027_COPII_normal_ERGL1A_sec_Sec12p_Sar1p_Shl23p_Lst1p_Erv29p_Bet1p_Bos1p_complex)
   H2O + GTP + PAS_FragB_0027_M8 => Phosphate + H+ + GDP + PAS_FragB_0027_M8_COP_coated  (endoplasmic reticulum)

16231. PAS FragB 0027 M9 ERAD misfold sec Kar2p complex (PAS_FragB_0027_misfold_ERAD_sec_Kar2p_complex)
   23 ATP + 23 H2O + PAS_FragB_0027_M9 => 23 ADP + 23 Phosphate + 23 H+ + PAS_FragB_0027_M9_misf  (endoplasmic reticulum)

16232. PAS FragB 0027 M9 ERAD2B (PAS_FragB_0027_ERAD2B)
   PAS_FragB_0027_M9_misf => PAS_FragB_0027_M9_misf_G1  (endoplasmic reticulum)

16233. PAS_FragB_0027_M9_ER demanosylation_s_ERAD3A_sec_Mns1p_complex (PAS_FragB_0027_ERAD3A_sec_Mns1p_complex)
   H2O + PAS_FragB_0027_M9_misf_G1 => D-Mannose + PAS_FragB_0027_M9_misf_G2  (endoplasmic reticulum)

16234. PAS_FragB_0027_M9_ERNG_FL_NG_Htm1p_Pdi1P complex ER demanosylation (PAS_FragB_0027_ERAD4A_sec_Mnl1p_Pdi1p_complex)
   H2O + PAS_FragB_0027_M9_misf_G2 => D-Mannose + PAS_FragB_0027_M9_misf_G3  (endoplasmic reticulum)